One subsystem of TgondiiRH (maureencarey/paradigm), a genome-scale metabolic model of an organism or community that the file does not name: 3 reactions.
The model file names no subsystems; reactions are grouped by the subsystem or pathway that their identifiers have in BiGG, VMH, KEGG or MetaCyc, so a group may be only a fragment of its pathway.

reaction | equation | compartment | EC | gene rule | PMID
D-Glyceraldehyde dehydrogenase | D-Glyceraldehyde + H2O + NAD+ → (R)-Glycerate + 2 H+ + NADH | cytosol | 1.2.1.3 | - | -
Glycerol-3-phosphate: acyl-coa acyltransferase (16:0) | Glycerol 3-phosphate + Palmitoyl-CoA (n-C16:0CoA) → 1-hexadecanoyl-sn-glycerol 3-phosphate + CoA | cytosol | 2.3.1.15 | - | -
Long-chain acyl-CoA synthetase (18:0) | ATP + CoA + Octadecanoate (n-C18:0) → AMP + Octadecanoyl-coa + Diphosphate | cytosol | - | - | -

Subsystem: Glycerolipid metabolism